One subsystem of EMBL GEMs Staphylococcus pseudintermedius HKU10 03, a genome-scale metabolic model of Staphylococcus pseudintermedius HKU10 03: 34 reactions and 14 genes.
The model file names no subsystems; reactions are grouped by the subsystem or pathway that their identifiers have in BiGG, VMH, KEGG or MetaCyc, so a group may be only a fragment of its pathway.

- 3-Oxododecanoyl-CoA + CoA -> Acetyl-CoA + Decanoyl-CoA (n-C10:0CoA) in the cytosol. Acetyl-CoA C-acyltransferase (decanoyl-CoA) (r) (EC 2.3.1.9), encoded by P3U61_RS00815 [WP_014612826_1] or WP_015728645.1.
- 2 Acetyl-CoA <-> Acetoacetyl-CoA + CoA in the cytosol. Acetyl-CoA C-acetyltransferase (EC 2.3.1.9), encoded by P3U61_RS00815 [WP_014612826_1] or WP_015728645.1.
- Acetoacetyl-CoA + H+ + NADH <-> (S)-3-Hydroxybutanoyl-CoA + NAD+ in the cytosol. 3-hydroxyacyl-CoA dehydrogenase (acetoacetyl-CoA) (EC 1.1.1.35), encoded by WP_041614893.1.
- (S)-3-Hydroxybutanoyl-CoA <-> Crotonoyl-CoA + H2O in the cytosol. 3-hydroxyacyl-CoA dehydratase (3-hydroxybutanoyl-CoA) (EC 4.2.1.55), encoded by WP_041614893.1.
- Butanoyl-CoA + FAD <-> Crotonoyl-CoA + FADH2 in the cytosol. Acyl-CoA dehydrogenase (butanoyl-CoA) (EC 1.3.99.3), no gene assigned.
- Acetyl-CoA + Butanoyl-CoA <-> 3-Oxohexanoyl-CoA + CoA in the cytosol. Acetyl-CoA C-acyltransferase (butanoyl-CoA) (r) (EC 2.3.1.9), encoded by P3U61_RS00815 [WP_014612826_1] or WP_015728645.1.
- 3-Oxohexanoyl-CoA + H+ + NADH <-> (S)-3-Hydroxyhexanoyl-CoA + NAD+ in the cytosol. 3-hydroxyacyl-CoA dehydrogenase (3-oxohexanoyl-CoA) (EC 1.1.1.35), encoded by WP_041614893.1.
- (S)-3-Hydroxyhexanoyl-CoA <-> H2O + Trans-Hex-2-enoyl-CoA in the cytosol. 3-hydroxyacyl-CoA dehydratase (3-hydroxyhexanoyl-CoA) (EC 4.2.1.74), encoded by WP_041614893.1.
- FAD + Hexanoyl-CoA (n-C6:0CoA) <-> FADH2 + Trans-Hex-2-enoyl-CoA in the cytosol. Acyl-CoA dehydrogenase (hexanoyl-CoA) (EC 1.3.99.3), no gene assigned.
- Acetyl-CoA + Hexanoyl-CoA (n-C6:0CoA) <-> 3-Oxooctanoyl-CoA + CoA in the cytosol. Acetyl-CoA C-acyltransferase (hexanoyl-CoA) (r) (EC 2.3.1.9), encoded by P3U61_RS00815 [WP_014612826_1] or WP_015728645.1.
- 3-Oxooctanoyl-CoA + H+ + NADH <-> (S)-3-Hydroxyoctanoyl-CoA + NAD+ in the cytosol. 3-hydroxyacyl-CoA dehydrogenase (3-oxooctanoyl-CoA) (EC 1.1.1.35), encoded by WP_041614893.1.
- (S)-3-Hydroxyoctanoyl-CoA <-> H2O + Trans-Oct-2-enoyl-CoA in the cytosol. 3-hydroxyacyl-CoA dehydratase (3-hydroxyoctanoyl-CoA) (EC 4.2.1.74), encoded by WP_041614893.1.
- FAD + Octanoyl-CoA (n-C8:0CoA) <-> FADH2 + Trans-Oct-2-enoyl-CoA in the cytosol. Acyl-CoA dehydrogenase (octanoyl-CoA) (EC 1.3.99.3), no gene assigned.
- Acetyl-CoA + Octanoyl-CoA (n-C8:0CoA) <-> 3-Oxodecanoyl-CoA + CoA in the cytosol. Acetyl-CoA C-acyltransferase (octanoyl-CoA) (r) (EC 2.3.1.9), encoded by P3U61_RS00815 [WP_014612826_1] or WP_015728645.1.
- 3-Oxodecanoyl-CoA + H+ + NADH <-> (S)-3-Hydroxydecanoyl-CoA + NAD+ in the cytosol. 3-hydroxyacyl-CoA dehydrogenase (3-oxodecanoyl-CoA) (EC 1.1.1.35), encoded by WP_041614893.1.
- (S)-3-Hydroxydecanoyl-CoA <-> Trans-Dec-2-enoyl-CoA + H2O in the cytosol. 3-hydroxyacyl-CoA dehydratase (3-hydroxydecanoyl-CoA) (EC 4.2.1.74), encoded by WP_041614893.1.
- Acetyl-CoA + Dodecanoyl-CoA (n-C12:0CoA) <-> 3-Oxotetradecanoyl-CoA + CoA in the cytosol. Acetyl-CoA C-acyltransferase (dodecanoyl-CoA) (r) (EC 2.3.1.9), encoded by P3U61_RS00815 [WP_014612826_1] or WP_015728645.1.
- 3-Oxotetradecanoyl-CoA + H+ + NADH <-> (S)-3-Hydroxytetradecanoyl-CoA + NAD+ in the cytosol. 3-hydroxyacyl-CoA dehydrogenase (3-oxotetradecanoyl-CoA) (EC 1.1.1.35), encoded by WP_041614893.1.
- (S)-3-Hydroxytetradecanoyl-CoA <-> H2O + Trans-Tetradec-2-enoyl-CoA in the cytosol. 3-hydroxyacyl-CoA dehydratase (3-hydroxytetradecanoyl-CoA) (EC 4.2.1.74), encoded by WP_041614893.1.
- Acetyl-CoA + Tetradecanoyl-CoA (n-C14:0CoA) <-> 3-Oxohexadecanoyl-CoA + CoA in the cytosol. Acetyl-CoA C-acyltransferase (tetradecanoyl-CoA) (r) (EC 2.3.1.9), encoded by P3U61_RS00815 [WP_014612826_1] or WP_015728645.1.
- 3-Oxohexadecanoyl-CoA + H+ + NADH <-> (S)-3-Hydroxyhexadecanoyl-CoA + NAD+ in the cytosol. 3-hydroxyacyl-CoA dehydrogenase (3-oxohexadecanoyl-CoA) (EC 1.1.1.35), encoded by WP_041614893.1.
- (S)-3-Hydroxyhexadecanoyl-CoA <-> H2O + Trans-Hexadec-2-enoyl-CoA in the cytosol. 3-hydroxyacyl-CoA dehydratase (3-hydroxyhexadecanoyl-CoA) (EC 4.2.1.74), encoded by WP_041614893.1.
- Hexadecenoyl-CoA (n-C16:1CoA) <-> Trans-Hexadec-2-enoyl-CoA in the cytosol. 3-cis-2-trans-enoyl-CoA isomerase (EC 5.3.3.8), no gene assigned.
- Acetyl-CoA + ATP + Bicarbonate -> ADP + H+ + Malonyl-CoA + Phosphate in the cytosol. Acetyl-CoA carboxylase (EC 6.4.1.2), encoded by (accD [WP_014613675_1] and WP_014613754.1 and P3U61_RS05780 [WP_014613755_1] and P3U61_RS05345 [WP_015729295_1]) or (accD [WP_014613675_1] and WP_014613754.1 and WP_014613837.1 and P3U61_RS05345 [WP_015729295_1]) or (accD [WP_014613675_1] and P3U61_RS05780 [WP_014613755_1] and WP_014613836.1 and P3U61_RS05345 [WP_015729295_1]) or (accD [WP_014613675_1] and WP_014613836.1 and WP_014613837.1 and P3U61_RS05345 [WP_015729295_1]).
- Acyl carrier protein + Malonyl-CoA <-> CoA + Malonyl-[acyl-carrier protein] in the cytosol. Malonyl-CoA-ACP transacylase (EC 2.3.1.86), encoded by WP_014614125.1.
- Acetoacetyl-ACP + 14 H+ + 4 Malonyl-[acyl-carrier protein] + 10 NADPH -> 4 Acyl carrier protein + 4 CO2 + Dodecanoyl-ACP (n-C12:0ACP) + 5 H2O + 10 NADP+ in the cytosol. Fatty acid biosynthesis (n-C12:0), no gene assigned.
- Acyl carrier protein + Acetyl-CoA <-> Acetyl-ACP + CoA in the cytosol. Acetyl-CoA ACP transacylase (EC 2.3.1.86), encoded by P3U61_RS08875 [WP_014614383_1].
- Acetyl-ACP + H+ + Malonyl-[acyl-carrier protein] -> Acyl carrier protein + Acetoacetyl-ACP + CO2 in the cytosol. Beta-ketoacyl-ACP synthase (EC 2.3.1.86), encoded by P3U61_RS08875 [WP_014614383_1] and WP_015728877.1.
- Dodecanoyl-ACP (n-C12:0ACP) + 2 H+ + Malonyl-[acyl-carrier protein] + NADPH -> (R)-3-Hydroxytetradecanoyl-[acyl-carrier protein] + Acyl carrier protein + CO2 + NADP+ in the cytosol. 3-hydroxy-myristoyl-ACP synthesis, encoded by (WP_014612978.1 and P3U61_RS08875 [WP_014614383_1] and WP_015728877.1) or (fabG [WP_014614124_1] and P3U61_RS08875 [WP_014614383_1] and WP_015728877.1).
- Acetyl-CoA + H+ + Malonyl-[acyl-carrier protein] -> Acetoacetyl-ACP + CO2 + CoA in the cytosol. Beta-ketoacyl-ACP synthase (2) (EC 2.3.1.180), encoded by P3U61_RS08875 [WP_014614383_1] and WP_015728877.1.
- H+ + Malonyl-[acyl-carrier protein] -> Acetyl-ACP + CO2 in the cytosol. Malonyl-ACP decarboxylase (EC 4.1.1.87), encoded by WP_015728877.1.
- Dodecanoyl-CoA (n-C12:0CoA) + FAD -> Trans-Dodec-2-enoyl-CoA + FADH2 in the cytosol. Acyl-CoA dehydrogenase (dodecanoyl-CoA) (EC 1.3.99.3), no gene assigned.
- (S)-3-Hydroxydodecanoyl-CoA <-> Trans-Dodec-2-enoyl-CoA + H2O in the cytosol. 3-hydroxyacyl-CoA dehydratase (3-hydroxydodecanoyl-CoA) (EC 4.2.1.74), encoded by WP_041614893.1.
- 3-Oxododecanoyl-CoA + H+ + NADH <-> (S)-3-Hydroxydodecanoyl-CoA + NAD+ in the cytosol. 3-hydroxyacyl-CoA dehydrogenase (3-oxododecanoyl-CoA) (EC 1.1.1.35), encoded by WP_041614893.1.

Genes: P3U61_RS00815, WP_015728645.1, accD, WP_014613754.1, P3U61_RS05780, P3U61_RS05345, WP_014613837.1, WP_014613836.1, P3U61_RS08875, WP_041614893.1, WP_015728877.1, WP_014612978.1, fabG, WP_014614125.1

Subsystem: Membrane Lipid Metabolism